One subsystem of Diaphorobacter-nitroreducens (paromita98/RECONSTRUCTION-OF-GENOME-SCALE-METABOLIC-MODEL), a genome-scale metabolic model of Diaphorobacter nitroreducens: 11 reactions and 4 genes.

1. NAD+ phosphohydrolase, EC 3.6.1.22
   H2O + NAD => 2 H+ + AMP + Nicotinamide ribonucleotide  (cytosol)
   Genes: NZ_CP016278_1_2241102_2240659 or NZ_CP016278_1_2476906_2475197

2. ATP:nicotinamide-nucleotide adenylyltransferase, EC 2.7.7.18
   ATP + Nicotinamide ribonucleotide <=> PPi + NAD  (cytosol)

3. NADP+ glycohydrolase, EC 3.2.2.14, 3.2.2.6
   H2O + NADP => Nicotinamide + ADPribose 2'-phosphate  (cytosol)

4. Nicotinamide amidohydrolase, EC 3.5.1.19
   H2O + Nicotinamide => NH3 + Niacin  (cytosol)

5. Nicotinate D-ribonucleotide:diphosphate phosphoribosyltransferase, EC 6.3.4.21, 2.4.2.11
   PRPP + Niacin => PPi + Nicotinate ribonucleotide  (cytosol)
   Genes: NZ_CP016278_1_1580119_1578926

6. ATP:nicotinamide-nucleotide adenylyltransferase, EC 2.7.7.18
   ATP + Nicotinate ribonucleotide <=> PPi + Deamido-NAD  (cytosol)

7. deamido-NAD+:ammonia ligase (AMP-forming), EC 6.3.5.1
   NH3 + ATP + Deamido-NAD => PPi + 2 H+ + NAD + AMP  (cytosol)
   Genes: NZ_CP016278_1_752675_754318

8. Deamido-NAD+:L-glutamine amido-ligase (AMP-forming), EC 6.3.5.1
   H2O + ATP + L-Glutamine + Deamido-NAD => PPi + 2 H+ + NAD + L-Glutamate + AMP  (cytosol)
   Genes: NZ_CP016278_1_752675_754318

9. Deamino-NAD+ nucleotidohydrolase, EC 3.6.1.22
   H2O + Deamido-NAD => 2 H+ + AMP + Nicotinate ribonucleotide  (cytosol)
   Genes: NZ_CP016278_1_2241102_2240659 or NZ_CP016278_1_2476906_2475197

10. nicotinic acid mononucleotide pyrophosphorylase, EC 6.3.4.21, 2.4.2.11
   H2O + ATP + PRPP + Niacin => PPi + Phosphate + H+ + ADP + Nicotinate ribonucleotide  (cytosol)
   Genes: NZ_CP016278_1_1580119_1578926

11. NAD+ glycohydrolase, EC 3.2.2.14, 3.2.2.6
   H2O + NAD => H+ + Nicotinamide + ADPribose  (cytosol)

Subsystem: NAD salvage pathway I (PNC VI cycle)